Organism: Bos taurus
Category: Metabolic
Propagated by homology from PW036067

## Description
A triglyceride (TG, triacylglycerol, TAG, or triacylglyceride) is an ester derived from glycerol and three fatty acids. Triglycerides are the main constituents of body fat in humans and other animals, as well as vegetable fat. They are also present in the blood to enable the bidirectional transference of adipose fat and blood glucose from the liver, and are a major component of human skin oils. (Wikipedia) De novo biosynthesis of triglycerides is also known as the phosphatidic acid pathway, and it is mainly associated with the liver and adipose tissue. All membrane-localized enzymes are coloured dark green in the image. First, dihydroxyacetone phosphate (or glycerone phosphate) from glycolysis is used by the cytosolic enzyme glycerol-3-phosphate dehydrogenase [NAD(+)] to synthesize sn-glycerol 3-phosphate. Second, the mitochondrial outer membrane enzyme glycerol-3-phosphate acyltransferase esterifies an acyl-group to the sn-1 position of sn-glycerol 3-phosphate to form 1-acyl-sn-glycerol 3-phosphate (lysophosphatidic acid or LPA). The next three steps are localized to the endoplasmic reticulum membrane. The enzyme 1-acyl-sn-glycerol-3-phosphate acyltransferase converts LPA into phosphatidic acid (1,2-diacyl-sn-glycerol 3-phosphate) by esterifying an acyl-group to the sn-2 position of the glycerol backbone. Next, magnesium-dependent phosphatidate phosphatase catalyzes the conversion of phosphatidic acid into diacylglycerol. Last, the enzyme diacylglycerol O-acyltransferase synthesizes triacylglycerol from diacylglycerol and a fatty acyl-CoA.

## Reactions among these elements
1. Dihydroxyacetone phosphate + NADH => Glycerol 3-phosphate + NAD; catalyst: Glycerol-3-phosphate dehydrogenase [NAD(+)], cytoplasmic (GPD1)
2. Dihomo-γ-Linolenoyl-CoA + Glycerol 3-phosphate => Coenzyme A + LysoPA(20:3(8Z,11Z,14Z)/0:0); catalyst: Glycerol-3-phosphate acyltransferase (GNPAT)
3. LysoPA(20:3(8Z,11Z,14Z)/0:0) + Docosanoyl-CoA => Coenzyme A + PA(20:3(8Z,11Z,14Z)/22:0); catalyst: 1-Acyl-sn-glycerol-3-phosphate acyltransferase (AGPAT1)
4. PA(20:3(8Z,11Z,14Z)/22:0) + Water => DG(20:3(8Z,11Z,14Z)/22:0/0:0) + Phosphate; catalyst: Phosphatidate phosphatase
5. DG(20:3(8Z,11Z,14Z)/22:0/0:0) + Stearidonoyl-CoA => TG(20:3(8Z,11Z,14Z)/22:0/18:4(6Z,9Z,12Z,15Z)) + Coenzyme A; catalyst: Diacylglycerol O-acyltransferase

## Proteins
Glycerol-3-phosphate dehydrogenase [NAD(+)], cytoplasmic (GPD1, Q5EA88)

## Metabolites
Coenzyme A; DG(20:3(8Z,11Z,14Z)/22:0/0:0); Dihomo-γ-Linolenoyl-CoA; Dihydroxyacetone phosphate; Docosanoyl-CoA; Glycerol 3-phosphate; Hydrogen Ion; LysoPA(20:3(8Z,11Z,14Z)/0:0); NAD; NADH; PA(20:3(8Z,11Z,14Z)/22:0); Phosphate; Stearidonoyl-CoA; TG(20:3(8Z,11Z,14Z)/22:0/18:4(6Z,9Z,12Z,15Z)); Water

Pathway: De Novo Triacylglycerol Biosynthesis TG(20:3(8Z,11Z,14Z)/22:0/18:4(6Z,9Z,12Z,15Z)) (PW162368)